AGORA2 Escherichia coli O104 H4 str ON2011: Glycolysis/gluconeogenesis
Organism: Escherichia coli O104 H4 str ON2011
38 reactions and 70 genes.

1. 6-phospho-beta-glucosidase, EC 3.2.1.86
   H2O + Salicin 6-phosphate → 2-(Hydroxymethyl)phenol + D-Glucose 6-phosphate  (cytosol)
   Genes: WP_000078722.1 or WP_001387034.1 or WP_000643236.1 or O79_RS0100435 or O79_RS0122980 or O79_RS0108185 or WP_000012618.1 or WP_000110337.1

2. alpha-D-Glucose 6-phosphate ketol-isomerase, EC 5.3.1.9
   D-Glucose 6-phosphate ⇌ beta-D-glucose 6-phosphate  (cytosol)
   Genes: O79_RS0124520 or WP_000789986.1

3. beta-D-Glucose 6-phosphate ketol-isomerase, EC 5.3.1.9
   beta-D-glucose 6-phosphate ⇌ D-Fructose 6-phosphate  (cytosol)
   Genes: O79_RS0124520 or WP_000789986.1

4. Phosphofructokinase, EC 2.7.1.11
   ATP + D-Fructose 6-phosphate → ADP + D-Fructose 1,6-bisphosphate + H+  (cytosol)
   Genes: 1136218.3.1369_23.peg or 1136218.3.4839_22.peg

5. Fructose-Bisphosphate Aldolase, EC 4.1.2.13
   D-Fructose 1,6-bisphosphate ⇌ Dihydroxyacetone phosphate + Glyceraldehyde 3-phosphate  (cytosol)
   Genes: 1136218.3.61_5.peg or 1136218.3.916_4.peg

6. Triose-Phosphate Isomerase, EC 5.3.1.1
   Dihydroxyacetone phosphate ⇌ Glyceraldehyde 3-phosphate  (cytosol)
   Genes: 1136218.3.4842_45.peg

7. Glyceraldehyde-3-Phosphate Dehydrogenase, EC 1.2.1.12, 1.2.1.59
   Glyceraldehyde 3-phosphate + NAD+ + phosphate ⇌ 3-Phospho-D-glyceroyl phosphate + H+ + NADH  (cytosol)
   Genes: 1136218.3.1783_11.peg

8. Acylphosphatase, EC 3.6.1.7
   3-Phospho-D-glyceroyl phosphate + H2O → 3-Phospho-D-glycerate + H+ + phosphate  (cytosol)
   Genes: O79_RS0111990

9. Phosphoglycerate Kinase, EC 2.7.2.3
   3-Phospho-D-glycerate + ATP ⇌ 3-Phospho-D-glyceroyl phosphate + ADP  (cytosol)
   Genes: 1136218.3.60_30.peg

10. Diphosphoglyceromutase, EC 5.4.2.4
   3-Phospho-D-glyceroyl phosphate ⇌ 2,3-bisphosphonato-D-glycerate(5-) + H+  (cytosol)
   Genes: O79_RS0104695

11. Phosphoglycerate Mutase, EC 5.4.2.1, 5.4.2.11, 5.4.2.12
   D-Glycerate 2-phosphate ⇌ 3-Phospho-D-glycerate  (cytosol)
   Genes: 1136218.3.2684_33.peg or 1136218.3.3439_33.peg

12. Fructose-Bisphosphatase, EC 3.1.3.11
   D-Fructose 1,6-bisphosphate + H2O → D-Fructose 6-phosphate + phosphate  (cytosol)
   Genes: 1136218.3.3630_8.peg or 1136218.3.4848_10.peg or 1136218.3.51_10.peg

13. Glucose-6-Phosphate Isomerase, EC 5.3.1.9
   D-Glucose 6-phosphate ⇌ D-Fructose 6-phosphate  (cytosol)
   Genes: 1136218.3.4946_27.peg

14. phosphoglucomutase, EC 5.4.2.2
   beta D-Glucose 1-phosphate ⇌ beta-D-glucose 6-phosphate  (cytosol)
   Genes: (WP_000775799.1 or O79_RS0109110) or (WP_000775799.1 or O79_RS0109110)

15. Phosphoglucomutase, EC 5.4.2.2, 5.4.2.5, 5.4.2.8
   D-Glucose 1-phosphate ⇌ D-Glucose 6-phosphate  (cytosol)
   Genes: (O79_RS0113665 or WP_000974363.1) or (WP_000775799.1 or O79_RS0109110)

16. Salicin 6 phosphate glucohydrolase, EC 3.2.1.86
   H2O + Salicin 6-phosphate → 2-(Hydroxymethyl)phenol + beta-D-glucose 6-phosphate  (cytosol)
   Genes: O79_RS0101465 or (WP_000110337.1 or WP_000012618.1 or O79_RS0122980 or O79_RS0108185 or O79_RS0100435 or WP_001387034.1 or WP_000643236.1 or WP_000078722.1) or (WP_001387034.1 or WP_000643236.1 or WP_000078722.1 or WP_000110337.1 or WP_000012618.1 or O79_RS0122980 or O79_RS0108185 or O79_RS0100435)

17. Arbutin 6-phosphate glucohydrolase, EC 3.2.1.86
   Arbutin 6-phosphate + H2O → D-Glucose 6-phosphate + Hydroquinone  (cytosol)
   Genes: O79_RS0100435 or O79_RS0122980 or O79_RS0108185 or WP_000012618.1 or WP_000110337.1 or WP_000078722.1 or WP_001387034.1 or WP_000643236.1

18. Arbutin 6-phosphate glucohydrolase, EC 3.2.1.86
   Arbutin 6-phosphate + H2O → beta-D-glucose 6-phosphate + Hydroquinone  (cytosol)
   Genes: O79_RS0101465 or (WP_000110337.1 or WP_000012618.1 or O79_RS0108185 or O79_RS0122980 or O79_RS0100435 or WP_000643236.1 or WP_001387034.1 or WP_000078722.1) or (WP_000078722.1 or WP_000643236.1 or WP_001387034.1 or O79_RS0100435 or O79_RS0108185 or O79_RS0122980 or WP_000012618.1 or WP_000110337.1)

19. alpha-D-Hexose 1-phosphate 1,6-phosphomutase
   alpha-D-Hexose 1-phosphate ⇌ alpha-D-Hexose 6-phosphate  (cytosol)
   Genes: O79_RS0109110 or WP_000775799.1

20. alcohol dehydrogenase (ethanol), EC 1.1.1.1, 1.1.1.71
   Ethanol + NAD+ ⇌ Acetaldehyde + H+ + NADH  (cytosol)
   Genes: (O79_RS0109800 or O79_RS0122080 or O79_RS0123760 or WP_000737352.1 or O79_RS1000000130200 or WP_000061766.1 or O79_RS0108485 or O79_RS0117745 or O79_RS0115320 or WP_001386983.1) or (O79_RS0122080 or O79_RS0123760 or O79_RS0109800 or WP_000737352.1 or O79_RS1000000130200 or O79_RS0115320 or O79_RS0117745 or WP_001386983.1 or O79_RS0108485 or WP_000061766.1)

21. Aldehyde Dehydrogenase (Acetaldehyde, NAD), EC 1.2.1.3, 1.2.1.5
   Acetaldehyde + H2O + NAD+ → Acetate + 2 H+ + NADH  (cytosol)
   Genes: WP_000115944.1 or WP_000183978.1 or WP_000153502.1 or WP_001075711.1

22. Acetyl Coenzyme A Synthetase, EC 6.2.1.1
   Acetate + ATP + CoA → Acetyl-CoA + AMP + Diphosphate  (cytosol)
   Genes: WP_000078239.1 or O79_RS0124765

23. pyruvate dehydrogenase (dihydrolipoamide) reversible, EC 2.3.1.12
   S-Acetyldihydrolipoamide + CoA ⇌ Acetyl-CoA + dihydrolipoamide  (cytosol)
   Genes: O79_RS0116465

24. pyruvate dehydrogenase (dihydrolipoamide dehydrogenase), EC 1.8.1.4
   dihydrolipoamide + NAD+ → H+ + lipoamide + NADH  (cytosol)
   Genes: O79_RS0116460 or O79_RS0116460 or O79_RS0115445

25. aldehyde dehydrogenase D glyceraldehyde NAD
   D-Glyceraldehyde + H2O + NAD+ → D-glycerate + 2 H+ + NADH  (cytosol)
   Genes: WP_001075711.1 or WP_000153502.1 or WP_000183978.1 or WP_000115944.1

26. 6-phospho-beta-glucosidase, EC 3.2.1.86
   6-Phospho-beta-D-glucosyl-(1,4)-D-glucose + H2O → D-Glucose 6-phosphate + D-glucose  (cytosol)
   Genes: (WP_000078722.1 or WP_000643236.1 or WP_001387034.1 or O79_RS0108185 or O79_RS0122980 or O79_RS0100435 or WP_000110337.1 or WP_000012618.1) or (O79_RS0100435 or O79_RS0108185 or O79_RS0122980 or WP_000012618.1 or WP_000110337.1 or WP_000078722.1 or WP_000643236.1 or WP_001387034.1)

27. aldose 1-epimerase (glucose), reversible, EC 5.1.3.3
   beta D-glucose ⇌ D-glucose  (cytosol)
   Genes: (O79_RS0113355 or O79_RS0123775) or O79_RS0113340

28. Hexokinase (D-Glucose:ATP), EC 2.7.1.1, 2.7.1.2
   ATP + D-glucose → ADP + D-Glucose 6-phosphate + H+  (cytosol)
   Genes: WP_000170346.1 or O79_RS0102935

29. Enolase, EC 4.2.1.11
   D-Glycerate 2-phosphate ⇌ H2O + Phosphoenolpyruvate  (cytosol)
   Genes: 1136218.3.224_3.peg

30. Pyruvate Kinase, EC 2.7.1.40
   ADP + H+ + Phosphoenolpyruvate → ATP + Pyruvate  (cytosol)
   Genes: 1136218.3.1230_36.peg or 1136218.3.1470_36.peg

31. L-Lactate Dehydrogenase, EC 1.1.1.27
   L-lactate + NAD+ ⇌ H+ + NADH + Pyruvate  (cytosol)
   Genes: O79_RS0122180 or O79_RS0122180

32. phosphoenolpyruvate synthase, EC 2.7.9.2
   ATP + H2O + Pyruvate → AMP + 2 H+ + Phosphoenolpyruvate + phosphate  (cytosol)
   Genes: O79_RS0107070 or WP_000069375.1

33. fructose-1-phosphate kinase, EC 2.7.1.56
   ATP + D-Fructose 1-phosphate → ADP + D-Fructose 1,6-bisphosphate + H+  (cytosol)
   Genes: ((WP_000091263.1 or O79_RS0104105) and unknown gene) or (O79_RS0113350 or WP_000053415.1)

34. Glucose-1-phosphatase, irreversible
   D-Glucose 1-phosphate + H2O → D-glucose + phosphate  (cytosol)
   Genes: O79_RS0111825

35. glucose-1-phosphate adenylyltransferase, EC 2.7.7.27
   ATP + D-Glucose 1-phosphate + H+ → ADP alpha-D-glucoside(2-) + Diphosphate  (cytosol)
   Genes: (WP_000253975.1 or O79_RS0121090) and unknown gene

36. ATPD-glucose 6-phosphotransferase, EC 2.7.1.1
   ATP + beta D-glucose → ADP + beta-D-glucose 6-phosphate + H+  (cytosol)
   Genes: O79_RS0102935 or WP_000170346.1

37. 3-Phospho-D-erythronate hydro-lyase
   3-Phospho-D-erythronate ⇌ H2O + Phosphoenol-4-deoxy-3-tetrulosonate  (cytosol)
   Genes: WP_001255609.1 or O79_RS0103680

38. Phosphofructokinase, EC 2.7.1.11
   ATP + D-Tagatose 6-phosphate → ADP + H+ + D-Tagatose 1,6-biphosphate  (cytosol)
   Genes: (unknown gene and (O79_RS0104105 or WP_000091263.1)) or O79_RS0123970 or (O79_RS0113350 or WP_000053415.1)

Genes: WP_000078722.1, WP_001387034.1, WP_000643236.1, O79_RS0100435, O79_RS0122980, O79_RS0108185, WP_000012618.1, WP_000110337.1, O79_RS0101465, WP_000078239.1, O79_RS0124765, O79_RS0111990, O79_RS0109110, WP_000775799.1, O79_RS0109800, O79_RS0122080, O79_RS0123760, WP_000737352.1, O79_RS1000000130200, WP_000061766.1, O79_RS0108485, O79_RS0117745, O79_RS0115320, WP_001386983.1, WP_000115944.1, WP_000183978.1, WP_000153502.1, WP_001075711.1, O79_RS0104695, 1136218.3.224_3.peg, 1136218.3.61_5.peg, 1136218.3.916_4.peg, 1136218.3.3630_8.peg, 1136218.3.4848_10.peg, 1136218.3.51_10.peg, WP_000091263.1, O79_RS0104105, O79_RS0113350, WP_000053415.1, O79_RS0111825, O79_RS0124520, WP_000789986.1, O79_RS0113355, O79_RS0123775, O79_RS0113340, 1136218.3.1783_11.peg, WP_000253975.1, O79_RS0121090, WP_000170346.1, O79_RS0102935, O79_RS0122180, O79_RS0116465, O79_RS0116460, O79_RS0115445, WP_001255609.1, O79_RS0103680, 1136218.3.1369_23.peg, 1136218.3.4839_22.peg, O79_RS0123970, 1136218.3.4946_27.peg, 1136218.3.60_30.peg, 1136218.3.2684_33.peg, 1136218.3.3439_33.peg, O79_RS0113665, WP_000974363.1, O79_RS0107070, WP_000069375.1, 1136218.3.1230_36.peg, 1136218.3.1470_36.peg, 1136218.3.4842_45.peg